Transport in Latilactobacillus sakei (part 1 of 2)
Subsystem of Latilactobacillus_sakei_ELA214064_testmultiplegenomes (TheMEMOLab/SalmonMicrobialGenomeAtlas_SMGA), a genome-scale metabolic model of Latilactobacillus sakei. It holds 138 reactions and 89 genes.
The model file names no subsystems; reactions are grouped by the subsystem or pathway that their identifiers have in BiGG, VMH, KEGG or MetaCyc, so a group may be only a fragment of its pathway.

reaction | equation | compartment | EC | gene rule | PMID
trehalose transport via PEP Pyr PTS | Trehalose [extracellular space] + Phosphoenolpyruvate [cytosol] <=> Pyruvate [cytosol] + Alpha,alpha'-Trehalose 6-phosphate [cytosol] | several | - | Latilactobacillus_sakei_ELA214064__testmultiplegenomes.RAST.CDS.414 or Latilactobacillus_sakei_ELA214064__testmultiplegenomes.RAST.CDS.414 or Latilactobacillus_sakei_ELA214064__testmultiplegenomes.RAST.CDS.414 or Latilactobacillus_sakei_ELA214064__testmultiplegenomes.RAST.CDS.157 | -
N Acetyl D glucosamine transport via PEP Pyr PTS | N-Acetyl-D-glucosamine [extracellular space] + Phosphoenolpyruvate [cytosol] <=> Pyruvate [cytosol] + N-Acetyl-D-glucosamine 6-phosphate [cytosol] | several | - | Latilactobacillus_sakei_ELA214064__testmultiplegenomes.RAST.CDS.416 and Latilactobacillus_sakei_ELA214064__testmultiplegenomes.RAST.CDS.157 | -
arbutin transport via PEP Pyr PTS | Arbutin [extracellular space] + Phosphoenolpyruvate [cytosol] <=> Pyruvate [cytosol] + Arbutin 6-phosphate [cytosol] | several | - | Latilactobacillus_sakei_ELA214064__testmultiplegenomes.RAST.CDS.157 | -
cellobiose transport via PEP Pyr PTS | Cellobiose [extracellular space] + Phosphoenolpyruvate [cytosol] <=> Pyruvate [cytosol] + 6-Phospho-beta-D-glucosyl-(1,4)-D-glucose [cytosol] | several | - | Latilactobacillus_sakei_ELA214064__testmultiplegenomes.RAST.CDS.1342 or (Latilactobacillus_sakei_ELA214064__testmultiplegenomes.RAST.CDS.162 or Latilactobacillus_sakei_ELA214064__testmultiplegenomes.RAST.CDS.1155 or Latilactobacillus_sakei_ELA214064__testmultiplegenomes.RAST.CDS.1548) or Latilactobacillus_sakei_ELA214064__testmultiplegenomes.RAST.CDS.80 | -
D fructose transport via PEP Pyr PTS | D-Fructose [extracellular space] + Phosphoenolpyruvate [cytosol] <=> Pyruvate [cytosol] + D-Fructose 1-phosphate [cytosol] | several | - | Latilactobacillus_sakei_ELA214064__testmultiplegenomes.RAST.CDS.562 or Latilactobacillus_sakei_ELA214064__testmultiplegenomes.RAST.CDS.157 or Latilactobacillus_sakei_ELA214064__testmultiplegenomes.RAST.CDS.562 or Latilactobacillus_sakei_ELA214064__testmultiplegenomes.RAST.CDS.562 | -
Galactitol transport via PEP Pyr PTS | Galactitol [extracellular space] + Phosphoenolpyruvate [cytosol] <=> Pyruvate [cytosol] + Galactitol 1-phosphate [cytosol] | several | - | Latilactobacillus_sakei_ELA214064__testmultiplegenomes.RAST.CDS.157 | -
D glucosamine transport via PEP Pyr PTS | D-Glucosamine [extracellular space] + Phosphoenolpyruvate [cytosol] <=> Pyruvate [cytosol] + D-Glucosamine 6-phosphate [cytosol] | several | - | Latilactobacillus_sakei_ELA214064__testmultiplegenomes.RAST.CDS.157 | -
maltose transport via PEP Pyr PTS | Maltose [extracellular space] + Phosphoenolpyruvate [cytosol] <=> Pyruvate [cytosol] + Maltose 6'-phosphate [cytosol] | several | - | Latilactobacillus_sakei_ELA214064__testmultiplegenomes.RAST.CDS.157 | -
D mannose transport via PEP Pyr PTS | D-Mannose [extracellular space] + Phosphoenolpyruvate [cytosol] <=> Pyruvate [cytosol] + D-Mannose 6-phosphate [cytosol] | several | - | Latilactobacillus_sakei_ELA214064__testmultiplegenomes.RAST.CDS.2006 or Latilactobacillus_sakei_ELA214064__testmultiplegenomes.RAST.CDS.157 or Latilactobacillus_sakei_ELA214064__testmultiplegenomes.RAST.CDS.2004 or Latilactobacillus_sakei_ELA214064__testmultiplegenomes.RAST.CDS.2004 or Latilactobacillus_sakei_ELA214064__testmultiplegenomes.RAST.CDS.2005 | -
mannitol transport via PEP Pyr PTS | D-Mannitol [extracellular space] + Phosphoenolpyruvate [cytosol] <=> Pyruvate [cytosol] + D-Mannitol 1-phosphate [cytosol] | several | - | Latilactobacillus_sakei_ELA214064__testmultiplegenomes.RAST.CDS.157 | -
salicin transport via PEP Pyr PTS | Salicin [extracellular space] + Phosphoenolpyruvate [cytosol] <=> Pyruvate [cytosol] + salc6p [cytosol] | several | - | Latilactobacillus_sakei_ELA214064__testmultiplegenomes.RAST.CDS.157 | -
sucrose transport via PEP Pyr PTS | Sucrose [extracellular space] + Phosphoenolpyruvate [cytosol] <=> Pyruvate [cytosol] + Sucrose 6-phosphate [cytosol] | several | - | Latilactobacillus_sakei_ELA214064__testmultiplegenomes.RAST.CDS.1396 or Latilactobacillus_sakei_ELA214064__testmultiplegenomes.RAST.CDS.1396 or Latilactobacillus_sakei_ELA214064__testmultiplegenomes.RAST.CDS.157 or Latilactobacillus_sakei_ELA214064__testmultiplegenomes.RAST.CDS.1396 | -
D sorbitol transport via PEP Pyr PTS periplasm | D-Sorbitol [extracellular space] + Phosphoenolpyruvate [cytosol] <=> Pyruvate [cytosol] + D-Sorbitol 6-phosphate [cytosol] | several | - | Latilactobacillus_sakei_ELA214064__testmultiplegenomes.RAST.CDS.157 | -
phosphate transporting ATPase | ATP [cytosol] + H2O [cytosol] + Phosphate [extracellular space] => H+ [cytosol] + ADP [cytosol] + 2 Phosphate [cytosol] | several | 3.6.3.27, 3.A.1.7.-, 7.3.2.1 | (Latilactobacillus_sakei_ELA214064__testmultiplegenomes.RAST.CDS.1601 or Latilactobacillus_sakei_ELA214064__testmultiplegenomes.RAST.CDS.1990) or Latilactobacillus_sakei_ELA214064__testmultiplegenomes.RAST.CDS.1602 or (Latilactobacillus_sakei_ELA214064__testmultiplegenomes.RAST.CDS.1604 or Latilactobacillus_sakei_ELA214064__testmultiplegenomes.RAST.CDS.1605) or (Latilactobacillus_sakei_ELA214064__testmultiplegenomes.RAST.CDS.253 or Latilactobacillus_sakei_ELA214064__testmultiplegenomes.RAST.CDS.687) or Latilactobacillus_sakei_ELA214064__testmultiplegenomes.RAST.CDS.1603 | -
Heme transport via ABC system | ATP [cytosol] + H2O [cytosol] + Protoheme [extracellular space] <=> H+ [cytosol] + ADP [cytosol] + Phosphate [cytosol] + Protoheme [cytosol] | several | - | unknown gene | -
ABC type manganese permease complex | ATP [cytosol] + H2O [cytosol] + Manganese [extracellular space] => H+ [cytosol] + ADP [cytosol] + Phosphate [cytosol] + Manganese [cytosol] | several | 3.6.3.35, 3.A.1.15.-, 7.2.2.c | Latilactobacillus_sakei_ELA214064__testmultiplegenomes.RAST.CDS.1554 and Latilactobacillus_sakei_ELA214064__testmultiplegenomes.RAST.CDS.1555 and Latilactobacillus_sakei_ELA214064__testmultiplegenomes.RAST.CDS.1553 | -
zinc transport via ABC system | ATP [cytosol] + H2O [cytosol] + Zinc [extracellular space] => H+ [cytosol] + ADP [cytosol] + Phosphate [cytosol] + Zinc [cytosol] | several | 3.A.1.15.-, 7.2.2.s | Latilactobacillus_sakei_ELA214064__testmultiplegenomes.RAST.CDS.1886 or Latilactobacillus_sakei_ELA214064__testmultiplegenomes.RAST.CDS.1884 or Latilactobacillus_sakei_ELA214064__testmultiplegenomes.RAST.CDS.1885 | -
ATP phosphohydrolase polar amino acid importing | ATP [cytosol] + H2O [cytosol] + L-Glutamine [extracellular space] => H+ [cytosol] + ADP [cytosol] + Phosphate [cytosol] + L-Glutamine [cytosol] | several | 3.6.3.21, 7.4.2.1 | Latilactobacillus_sakei_ELA214064__testmultiplegenomes.RAST.CDS.124 or Latilactobacillus_sakei_ELA214064__testmultiplegenomes.RAST.CDS.124 | -
TRANS RXNBWI 115637cemaizeexpGLN | L-Glutamine [extracellular space] + H+ [extracellular space] <=> H+ [cytosol] + L-Glutamine [cytosol] | several | - | unknown gene | -
choline transport via ABC system | ATP [cytosol] + H2O [cytosol] + Choline [extracellular space] => H+ [cytosol] + ADP [cytosol] + Phosphate [cytosol] + Choline [cytosol] | several | - | Latilactobacillus_sakei_ELA214064__testmultiplegenomes.RAST.CDS.1015 or Latilactobacillus_sakei_ELA214064__testmultiplegenomes.RAST.CDS.1017 or Latilactobacillus_sakei_ELA214064__testmultiplegenomes.RAST.CDS.1016 or Latilactobacillus_sakei_ELA214064__testmultiplegenomes.RAST.CDS.1014 | -
TRANS RXN 99cp | Choline [extracellular space] + H+ [extracellular space] <=> H+ [cytosol] + Choline [cytosol] | several | - | Latilactobacillus_sakei_ELA214064__testmultiplegenomes.RAST.CDS.1903 | -
monosaccharide transporting ATPase | ATP [cytosol] + H2O [cytosol] + D-Ribose [extracellular space] => H+ [cytosol] + ADP [cytosol] + Phosphate [cytosol] + D-Ribose [cytosol] | several | 3.6.3.17 | Latilactobacillus_sakei_ELA214064__testmultiplegenomes.RAST.CDS.1528 or Latilactobacillus_sakei_ELA214064__testmultiplegenomes.RAST.CDS.1527 | -
putrescine transport via ABC system | ATP [cytosol] + H2O [cytosol] + Putrescine [extracellular space] => H+ [cytosol] + ADP [cytosol] + Phosphate [cytosol] + Putrescine [cytosol] | several | 3.6.3.31 | Latilactobacillus_sakei_ELA214064__testmultiplegenomes.RAST.CDS.258 or Latilactobacillus_sakei_ELA214064__testmultiplegenomes.RAST.CDS.259 or Latilactobacillus_sakei_ELA214064__testmultiplegenomes.RAST.CDS.256 or Latilactobacillus_sakei_ELA214064__testmultiplegenomes.RAST.CDS.257 | -
Transport of putrescine extracellular | H+ [extracellular space] + Putrescine [extracellular space] <=> H+ [cytosol] + Putrescine [cytosol] | several | - | unknown gene | -
Glycine betaine transport via ABC system | ATP [cytosol] + H2O [cytosol] + Glycine betaine [extracellular space] => H+ [cytosol] + ADP [cytosol] + Phosphate [cytosol] + Glycine betaine [cytosol] | several | 3.A.1.12.- | (Latilactobacillus_sakei_ELA214064__testmultiplegenomes.RAST.CDS.1150 or Latilactobacillus_sakei_ELA214064__testmultiplegenomes.RAST.CDS.1468) or ((Latilactobacillus_sakei_ELA214064__testmultiplegenomes.RAST.CDS.1468 or Latilactobacillus_sakei_ELA214064__testmultiplegenomes.RAST.CDS.1150) and (Latilactobacillus_sakei_ELA214064__testmultiplegenomes.RAST.CDS.1467 or Latilactobacillus_sakei_ELA214064__testmultiplegenomes.RAST.CDS.1151) and (Latilactobacillus_sakei_ELA214064__testmultiplegenomes.RAST.CDS.1467 or Latilactobacillus_sakei_ELA214064__testmultiplegenomes.RAST.CDS.1152)) | -
Glycine betaine transport via proton symport reversible | Glycine betaine [extracellular space] + H+ [extracellular space] <=> H+ [cytosol] + Glycine betaine [cytosol] | several | 2.A.1.6.- | Latilactobacillus_sakei_ELA214064__testmultiplegenomes.RAST.CDS.1903 | -
D methionine transport via ABC system | ATP [cytosol] + H2O [cytosol] + D-Methionine [extracellular space] => H+ [cytosol] + ADP [cytosol] + Phosphate [cytosol] + D-Methionine [cytosol] | several | 7.4.2.j | Latilactobacillus_sakei_ELA214064__testmultiplegenomes.RAST.CDS.496 and Latilactobacillus_sakei_ELA214064__testmultiplegenomes.RAST.CDS.497 | -
Choline ABC transport | ATP [cytosol] + H2O [cytosol] + Choline sulfate [extracellular space] => H+ [cytosol] + ADP [cytosol] + Phosphate [cytosol] + Choline sulfate [cytosol] | several | - | Latilactobacillus_sakei_ELA214064__testmultiplegenomes.RAST.CDS.1017 | -
Vitamin ABC transport | ATP [cytosol] + H2O [cytosol] + cbl3 [extracellular space] => H+ [cytosol] + ADP [cytosol] + Phosphate [cytosol] + cbl3 [cytosol] | several | - | Latilactobacillus_sakei_ELA214064__testmultiplegenomes.RAST.CDS.1290 | -
Crotono betaine ABC transport | ATP [cytosol] + H2O [cytosol] + ctbt [extracellular space] => H+ [cytosol] + ADP [cytosol] + Phosphate [cytosol] + ctbt [cytosol] | several | - | (Latilactobacillus_sakei_ELA214064__testmultiplegenomes.RAST.CDS.1150 or Latilactobacillus_sakei_ELA214064__testmultiplegenomes.RAST.CDS.1468) and (Latilactobacillus_sakei_ELA214064__testmultiplegenomes.RAST.CDS.1152 or Latilactobacillus_sakei_ELA214064__testmultiplegenomes.RAST.CDS.1467) and (Latilactobacillus_sakei_ELA214064__testmultiplegenomes.RAST.CDS.1151 or Latilactobacillus_sakei_ELA214064__testmultiplegenomes.RAST.CDS.1467) | -
Butyro betaine ABC transport | ATP [cytosol] + H2O [cytosol] + butb [extracellular space] => H+ [cytosol] + ADP [cytosol] + Phosphate [cytosol] + butb [cytosol] | several | - | (Latilactobacillus_sakei_ELA214064__testmultiplegenomes.RAST.CDS.1150 or Latilactobacillus_sakei_ELA214064__testmultiplegenomes.RAST.CDS.1468) and (Latilactobacillus_sakei_ELA214064__testmultiplegenomes.RAST.CDS.1152 or Latilactobacillus_sakei_ELA214064__testmultiplegenomes.RAST.CDS.1467) and (Latilactobacillus_sakei_ELA214064__testmultiplegenomes.RAST.CDS.1151 or Latilactobacillus_sakei_ELA214064__testmultiplegenomes.RAST.CDS.1467) | -
ATP phosphohydrolase ferric ion transporting | ATP [cytosol] + H2O [cytosol] + Iron (Fe3+) [extracellular space] => H+ [cytosol] + ADP [cytosol] + Phosphate [cytosol] + Iron (Fe3+) [cytosol] | several | 3.6.3.30, 7.2.2.e | unknown gene | -
Uracil permease | H+ [extracellular space] + Uracil [extracellular space] <=> H+ [cytosol] + Uracil [cytosol] | several | 2.A.40.-.- | Latilactobacillus_sakei_ELA214064__testmultiplegenomes.RAST.CDS.404 or Latilactobacillus_sakei_ELA214064__testmultiplegenomes.RAST.CDS.667 or Latilactobacillus_sakei_ELA214064__testmultiplegenomes.RAST.CDS.667 | -
TRANS RXNBWI 115572cemaizeexpHYPOXANTHINE | H+ [extracellular space] + Hypoxanthine [extracellular space] <=> H+ [cytosol] + Hypoxanthine [cytosol] | several | - | Latilactobacillus_sakei_ELA214064__testmultiplegenomes.RAST.CDS.1831 | -
TRANS RXN 206ce | H+ [extracellular space] + Xanthine [extracellular space] <=> H+ [cytosol] + Xanthine [cytosol] | several | 2.A.40.-.- | Latilactobacillus_sakei_ELA214064__testmultiplegenomes.RAST.CDS.921 | -
TRANS RXNBWI 115525cemaizeexpNA plus | 2 H+ [cytosol] + Sodium [extracellular space] <=> 2 H+ [extracellular space] + Sodium [cytosol] | several | - | (Latilactobacillus_sakei_ELA214064__testmultiplegenomes.RAST.CDS.283 or Latilactobacillus_sakei_ELA214064__testmultiplegenomes.RAST.CDS.1509 or Latilactobacillus_sakei_ELA214064__testmultiplegenomes.RAST.CDS.803 or Latilactobacillus_sakei_ELA214064__testmultiplegenomes.RAST.CDS.1928 or Latilactobacillus_sakei_ELA214064__testmultiplegenomes.RAST.CDS.1929) or (Latilactobacillus_sakei_ELA214064__testmultiplegenomes.RAST.CDS.283 or Latilactobacillus_sakei_ELA214064__testmultiplegenomes.RAST.CDS.1509 or Latilactobacillus_sakei_ELA214064__testmultiplegenomes.RAST.CDS.803 or Latilactobacillus_sakei_ELA214064__testmultiplegenomes.RAST.CDS.1928 or Latilactobacillus_sakei_ELA214064__testmultiplegenomes.RAST.CDS.1929) or Latilactobacillus_sakei_ELA214064__testmultiplegenomes.RAST.CDS.264 or Latilactobacillus_sakei_ELA214064__testmultiplegenomes.RAST.CDS.1143 or Latilactobacillus_sakei_ELA214064__testmultiplegenomes.RAST.CDS.1015 or Latilactobacillus_sakei_ELA214064__testmultiplegenomes.RAST.CDS.1016 or Latilactobacillus_sakei_ELA214064__testmultiplegenomes.RAST.CDS.1014 or Latilactobacillus_sakei_ELA214064__testmultiplegenomes.RAST.CDS.135 | -
Transport of citrate extracellular | Citrate [extracellular space] + H+ [extracellular space] <=> H+ [cytosol] + Citrate [cytosol] | several | 2.A.1.6.- | Latilactobacillus_sakei_ELA214064__testmultiplegenomes.RAST.CDS.1796 | -
TRANS RXNBWI 115637cemaizeexpL ASPARTATE | L-Aspartate [extracellular space] + H+ [extracellular space] <=> H+ [cytosol] + L-Aspartate [cytosol] | several | - | Latilactobacillus_sakei_ELA214064__testmultiplegenomes.RAST.CDS.2003 | -
nonpolar amino acid transporting ATPase | ATP [cytosol] + H2O [cytosol] + L-Methionine [extracellular space] => H+ [cytosol] + ADP [cytosol] + Phosphate [cytosol] + L-Methionine [cytosol] | several | 3.6.3.22 | (Latilactobacillus_sakei_ELA214064__testmultiplegenomes.RAST.CDS.496 and Latilactobacillus_sakei_ELA214064__testmultiplegenomes.RAST.CDS.497) or Latilactobacillus_sakei_ELA214064__testmultiplegenomes.RAST.CDS.495 | -
TRANS RXNBWI 115637cemaizeexpMET | H+ [extracellular space] + L-Methionine [extracellular space] <=> H+ [cytosol] + L-Methionine [cytosol] | several | - | unknown gene | -
Biotin ABC transporter | ATP [cytosol] + H2O [cytosol] + Biotin [extracellular space] => H+ [cytosol] + ADP [cytosol] + Phosphate [cytosol] + Biotin [cytosol] | several | - | Latilactobacillus_sakei_ELA214064__testmultiplegenomes.RAST.CDS.1805 | -
Biotin uptake | Biotin [extracellular space] + H+ [extracellular space] <=> H+ [cytosol] + Biotin [cytosol] | several | - | unknown gene | -
D glucose transport via PEP Pyr PTS | D-Glucose [extracellular space] + Phosphoenolpyruvate [cytosol] => Pyruvate [cytosol] + D-Glucose 6-phosphate [cytosol] | several | - | Latilactobacillus_sakei_ELA214064__testmultiplegenomes.RAST.CDS.157 or Latilactobacillus_sakei_ELA214064__testmultiplegenomes.RAST.CDS.156 | -
TRANS RXNBWI 115637cemaizeexpLEU | H+ [extracellular space] + L-Leucine [extracellular space] <=> H+ [cytosol] + L-Leucine [cytosol] | several | - | unknown gene | -
TRANS RXNBWI 115637cemaizeexpILE | H+ [extracellular space] + L-Isoleucine [extracellular space] <=> H+ [cytosol] + L-Isoleucine [cytosol] | several | - | unknown gene | -
folate transport via proton simport | Folate [extracellular space] + H+ [extracellular space] <=> H+ [cytosol] + Folate [cytosol] | several | - | unknown gene | -
TRANS RXNBWI 115637cemaizeexpHIS | H+ [extracellular space] + L-Histidine [extracellular space] <=> H+ [cytosol] + L-Histidine [cytosol] | several | - | unknown gene | -
TRANS RXNBWI 115637cemaizeexpTHR | H+ [extracellular space] + L-Threonine [extracellular space] <=> H+ [cytosol] + L-Threonine [cytosol] | several | - | unknown gene | -
TRANS RXNBWI 115637cemaizeexpTYR | H+ [extracellular space] + L-Tyrosine [extracellular space] <=> H+ [cytosol] + L-Tyrosine [cytosol] | several | 2.A.3.1.- | unknown gene | -
TRANS RXNBWI 115637cemaizeexpARG | L-Arginine [extracellular space] + H+ [extracellular space] <=> H+ [cytosol] + L-Arginine [cytosol] | several | - | unknown gene | -
arginineornithine antiporter periplasm | L-Arginine [extracellular space] + Ornithine [cytosol] <=> Ornithine [extracellular space] + L-Arginine [cytosol] | several | - | Latilactobacillus_sakei_ELA214064__testmultiplegenomes.RAST.CDS.1225 or Latilactobacillus_sakei_ELA214064__testmultiplegenomes.RAST.CDS.1317 or Latilactobacillus_sakei_ELA214064__testmultiplegenomes.RAST.CDS.840 or Latilactobacillus_sakei_ELA214064__testmultiplegenomes.RAST.CDS.1319 or Latilactobacillus_sakei_ELA214064__testmultiplegenomes.RAST.CDS.560 | -
TRANS RXNBWI 115637cemaizeexpPHE | H+ [extracellular space] + L-Phenylalanine [extracellular space] <=> H+ [cytosol] + L-Phenylalanine [cytosol] | several | 2.A.3.1.- | unknown gene | -
TRANS RXNBWI 115637cemaizeexpSER | H+ [extracellular space] + L-Serine [extracellular space] <=> H+ [cytosol] + L-Serine [cytosol] | several | 2.A.42.-.- | unknown gene | -
Pantothenate reversible transport via proton symport | H+ [extracellular space] + pnto_R [extracellular space] <=> H+ [cytosol] + pnto_R [cytosol] | several | - | unknown gene | -
Nicotinate transport Plasma membrane | Nicotinate [extracellular space] <=> Nicotinate [cytosol] | several | - | unknown gene | -
TRANS RXN 203ce | Adenosine [extracellular space] + H+ [extracellular space] => H+ [cytosol] + Adenosine [cytosol] | several | - | unknown gene | -
TRANS RXNBWI 115401cemaizeexpOH | H2O [extracellular space] <=> H2O [cytosol] | several | - | Latilactobacillus_sakei_ELA214064__testmultiplegenomes.RAST.CDS.1446 | -
CO2 transporter via diffusion | CO2 [extracellular space] <=> CO2 [cytosol] | several | - | unknown gene | -
TRANS RXNAVI 26568ce | O2 [extracellular space] => O2 [cytosol] | several | - | unknown gene | -
acetate reversible transport via proton symport | H+ [cytosol] + Acetate [cytosol] => Acetate [extracellular space] + H+ [extracellular space] | several | 2.A.1.13.- | unknown gene | -
TRANS RXNBWI 115637cemaizeexpL ALPHA ALANINE | L-Alanine [extracellular space] + H+ [extracellular space] <=> H+ [cytosol] + L-Alanine [cytosol] | several | - | unknown gene | -
Transport of arabinose low affinity extracellular | D Arabinose [extracellular space] => D Arabinose [cytosol] | several | - | unknown gene | -
L arabinose transport via proton symport | L-Arabinose [extracellular space] + H+ [extracellular space] <=> H+ [cytosol] + L-Arabinose [cytosol] | several | - | Latilactobacillus_sakei_ELA214064__testmultiplegenomes.RAST.CDS.1459 | -
arsenobetaine transport in via ABC system | ATP [cytosol] + H2O [cytosol] + ARSENOBETAINE C5H11AsO2 [extracellular space] => H+ [cytosol] + ADP [cytosol] + Phosphate [cytosol] + ARSENOBETAINE C5H11AsO2 [cytosol] | several | - | (Latilactobacillus_sakei_ELA214064__testmultiplegenomes.RAST.CDS.1467 or Latilactobacillus_sakei_ELA214064__testmultiplegenomes.RAST.CDS.1151) and (Latilactobacillus_sakei_ELA214064__testmultiplegenomes.RAST.CDS.1467 or Latilactobacillus_sakei_ELA214064__testmultiplegenomes.RAST.CDS.1152) and (Latilactobacillus_sakei_ELA214064__testmultiplegenomes.RAST.CDS.1468 or Latilactobacillus_sakei_ELA214064__testmultiplegenomes.RAST.CDS.1150) | -